# Metabolic pathways - Roseomonas mucosa (part 3 of 9)
KEGG pathway rmuc01100
Organism: Roseomonas mucosa (Prokaryotes > Bacteria > Alphaproteobacteria > Roseomonas)
The steps and any description are KEGG's general ones. This genome's genes are matched to them by orthology.
Only part of this genome's gene assignments is listed here.

Pyrimidine deoxyribonucleotide biosynthesis, UDP => dTTP (module M00938, complete in this genome):
(4) dUMP <=> dTMP. 5,10-Methylenetetrahydrofolate + dUMP + NADPH + H+ <=> Tetrahydrofolate + dTMP + NADP+ (R06613, EC 2.1.1.148). Catalysed by thymidylate synthase (FAD): FOB66_14495.
(5) dTMP <=> dTDP. ATP + dTMP <=> ADP + dTDP (R02094, EC 2.7.4.9). Catalysed by dTMP kinase: tmk (FOB66_10720).
(6) dTDP <=> dTTP. ATP + dTDP <=> ADP + dTTP (R02093, EC 2.7.4.6). Catalysed by nucleoside-diphosphate kinase: FOB66_06425.

Adenine ribonucleotide degradation, AMP => Urate (module M00958, complete in this genome):
(1) AMP <=> IMP. Reaction R00181.
(2) IMP <=> Inosine. IMP + H2O <=> Inosine + Orthophosphate (R01126, EC 3.1.3.5). Catalysed by 5'-nucleotidase / UDP-sugar diphosphatase: FOB66_20385.
(3) From the substrate of step 1: AMP <=> Adenosine. AMP + H2O <=> Adenosine + Orthophosphate (R00183, EC 3.1.3.5). Catalysed by 5'-nucleotidase / UDP-sugar diphosphatase: FOB66_20385.
(4) Adenosine <=> Inosine. Adenosine + H2O <=> Inosine + Ammonia (R01560, EC 3.5.4.4). Catalysed by purine-nucleoside/S-methyl-5'-thioadenosine phosphorylase / adenosine deaminase: pgeF (FOB66_16015).
(5) Inosine <=> Hypoxanthine. Inosine + Orthophosphate <=> Hypoxanthine + alpha-D-Ribose 1-phosphate (R01863, EC 2.4.2.1). Catalysed by purine-nucleoside/S-methyl-5'-thioadenosine phosphorylase / adenosine deaminase: pgeF.
(6) Hypoxanthine <=> Xanthine. Hypoxanthine + NAD+ + H2O <=> Xanthine + NADH + H+ (R01768, EC 1.17.1.4). Catalysed by xanthine dehydrogenase YagR molybdenum-binding subunit: FOB66_03985, FOB66_20170; xanthine dehydrogenase YagS FAD-binding subunit: FOB66_03990, FOB66_20175; xanthine dehydrogenase small subunit: FOB66_17565; xanthine dehydrogenase large subunit: xdhB (FOB66_17570); xanthine dehydrogenase YagT iron-sulfur-binding subunit: FOB66_03995, paoA (FOB66_20180).
(7) Xanthine <=> Urate. Xanthine + NAD+ + H2O <=> Urate + NADH + H+ (R02103, EC 1.17.1.4). Catalysed by xanthine dehydrogenase YagR molybdenum-binding subunit: FOB66_03985, FOB66_20170; xanthine dehydrogenase YagS FAD-binding subunit: FOB66_03990, FOB66_20175; xanthine dehydrogenase small subunit: FOB66_17565; xanthine dehydrogenase large subunit: xdhB; xanthine dehydrogenase YagT iron-sulfur-binding subunit: FOB66_03995, paoA.

Guanine ribonucleotide biosynthesis, IMP => GDP,GTP (module M00050, complete in this genome):
(1) IMP <=> Xanthosine 5'-phosphate. IMP + NAD+ + H2O <=> Xanthosine 5'-phosphate + NADH + H+ (R01130, EC 1.1.1.205). Catalysed by IMP dehydrogenase: guaB (FOB66_09835).
(2) Xanthosine 5'-phosphate <=> GMP. ATP + Xanthosine 5'-phosphate + Ammonia <=> AMP + Diphosphate + GMP (R01230, EC 6.3.5.2). Catalysed by GMP synthase (glutamine-hydrolysing): guaA (FOB66_09850). Alternatively: ATP + Xanthosine 5'-phosphate + L-Glutamine + H2O <=> AMP + Diphosphate + GMP + L-Glutamate (R01231, EC 6.3.5.2). Catalysed by GMP synthase (glutamine-hydrolysing): guaA.
(3) GMP <=> GDP. ATP + GMP <=> ADP + GDP (R00332, EC 2.7.4.8). Catalysed by guanylate kinase: FOB66_13180.
(4) GDP <=> GTP. ATP + GDP <=> ADP + GTP (R00330, EC 2.7.4.6). Catalysed by nucleoside-diphosphate kinase: FOB66_06425.

Pyrimidine ribonucleotide biosynthesis, UMP => UDP/UTP,CDP/CTP (module M00052, complete in this genome):
(1) UMP <=> UDP. ATP + UMP <=> ADP + UDP (R00158, EC 2.7.4.22). Catalysed by uridylate kinase: FOB66_12180.
(2) UDP <=> UTP. ATP + UDP <=> ADP + UTP (R00156, EC 2.7.4.6). Catalysed by nucleoside-diphosphate kinase: FOB66_06425.
(3) UTP <=> CTP. ATP + UTP + Ammonia <=> ADP + Orthophosphate + CTP (R00571, EC 6.3.4.2). Catalysed by CTP synthase: FOB66_10175. Alternatively: ATP + UTP + L-Glutamine + H2O <=> ADP + Orthophosphate + CTP + L-Glutamate (R00573, EC 6.3.4.2). Catalysed by CTP synthase: FOB66_10175.
(4) CTP <=> CDP. ATP + CDP <=> ADP + CTP (R00570, EC 2.7.4.6). Catalysed by nucleoside-diphosphate kinase: FOB66_06425.

Pentose phosphate pathway, non-oxidative phase, fructose-6P => ribose-5P (module M00007, complete in this genome):
(1) D-Fructose 6-phosphate + D-Glyceraldehyde 3-phosphate <=> D-Erythrose 4-phosphate + D-Xylulose 5-phosphate (R01067, EC 2.2.1.1). Catalysed by transketolase: tkt (FOB66_09055).
(2) D-Erythrose 4-phosphate + D-Fructose 6-phosphate <=> Sedoheptulose 7-phosphate + D-Glyceraldehyde 3-phosphate. Sedoheptulose 7-phosphate + D-Glyceraldehyde 3-phosphate <=> D-Erythrose 4-phosphate + D-Fructose 6-phosphate (R08575, EC 2.2.1.2). Catalysed by transaldolase: fsa (FOB66_17555).
(3) Sedoheptulose 7-phosphate + D-Glyceraldehyde 3-phosphate <=> D-Ribose 5-phosphate + D-Xylulose 5-phosphate (R01641, EC 2.2.1.1). Catalysed by transketolase: tkt.
(4) D-Xylulose 5-phosphate <=> D-Ribulose 5-phosphate. D-Ribulose 5-phosphate <=> D-Xylulose 5-phosphate (R01529, EC 5.1.3.1). Catalysed by ribulose-phosphate 3-epimerase: FOB66_05910.
(5) D-Ribulose 5-phosphate <=> D-Ribose 5-phosphate. D-Ribose 5-phosphate <=> D-Ribulose 5-phosphate (R01056, EC 5.3.1.6). Catalysed by ribose 5-phosphate isomerase A: rpiA (FOB66_17810); ribose 5-phosphate isomerase B: rpiB (FOB66_10390).

Coenzyme A biosynthesis, pantothenate => CoA (module M00120, complete in this genome):
(1) Pantothenate <=> D-4'-Phosphopantothenate. ATP + Pantothenate <=> ADP + D-4'-Phosphopantothenate (R03018, EC 2.7.1.33). Catalysed by type III pantothenate kinase: FOB66_12255.
(2) D-4'-Phosphopantothenate <=> (R)-4'-Phosphopantothenoyl-L-cysteine. CTP + D-4'-Phosphopantothenate + L-Cysteine <=> CMP + Diphosphate + (R)-4'-Phosphopantothenoyl-L-cysteine (R04231, EC 6.3.2.5). Catalysed by phosphopantothenoylcysteine decarboxylase / phosphopantothenate---cysteine ligase: FOB66_14340.
(3) (R)-4'-Phosphopantothenoyl-L-cysteine <=> Pantetheine 4'-phosphate. (R)-4'-Phosphopantothenoyl-L-cysteine <=> Pantetheine 4'-phosphate + CO2 (R03269, EC 4.1.1.36). Catalysed by phosphopantothenoylcysteine decarboxylase / phosphopantothenate---cysteine ligase: FOB66_14340.
(4) Pantetheine 4'-phosphate <=> Dephospho-CoA. ATP + Pantetheine 4'-phosphate <=> Diphosphate + Dephospho-CoA (R03035, EC 2.7.7.3). Catalysed by pantetheine-phosphate adenylyltransferase: coaD (FOB66_10580).
(5) Dephospho-CoA <=> CoA. ATP + Dephospho-CoA <=> ADP + CoA (R00130, EC 2.7.1.24). Catalysed by dephospho-CoA kinase: FOB66_18595.

Galactonate degradation, De Ley-Doudoroff pathway, galactonate => glycerate-3P (module M00552, complete in this genome):
(1) D-Galactonate <=> 2-Dehydro-3-deoxy-D-galactonate. D-Galactonate <=> 2-Dehydro-3-deoxy-D-galactonate + H2O (R03033, EC 4.2.1.6). Catalysed by galactonate dehydratase: FOB66_04760, dgoD (FOB66_06910).
(2) 2-Dehydro-3-deoxy-D-galactonate <=> 2-Dehydro-3-deoxy-6-phospho-D-galactonate. ATP + 2-Dehydro-3-deoxy-D-galactonate <=> ADP + 2-Dehydro-3-deoxy-6-phospho-D-galactonate (R03387, EC 2.7.1.58). Catalysed by 2-dehydro-3-deoxygalactonokinase: FOB66_06900.
(3) 2-Dehydro-3-deoxy-6-phospho-D-galactonate <=> D-Glyceraldehyde 3-phosphate. 2-Dehydro-3-deoxy-6-phospho-D-galactonate <=> Pyruvate + D-Glyceraldehyde 3-phosphate (R01064, EC 4.1.2.21). Catalysed by 2-dehydro-3-deoxyphosphogalactonate aldolase: FOB66_06905.
(4) D-Glyceraldehyde 3-phosphate <=> 3-Phospho-D-glyceroyl phosphate. Reaction R01061 (gap), as in step 6 of module M00001.
(5) 3-Phospho-D-glyceroyl phosphate <=> 3-Phospho-D-glycerate. Reaction R01512 (FOB66_09035), as in step 7 of module M00001.

Molybdenum cofactor biosynthesis, GTP => molybdenum cofactor (module M00880, complete in this genome):
(1) GTP <=> (8S)-3',8-Cyclo-7,8-dihydroguanosine 5'-triphosphate. GTP + S-Adenosyl-L-methionine + Reduced acceptor <=> (8S)-3',8-Cyclo-7,8-dihydroguanosine 5'-triphosphate + 5'-Deoxyadenosine + L-Methionine + Acceptor (R09394, EC 4.1.99.22). Catalysed by GTP 3',8-cyclase: moaA (FOB66_07485).
(2) (8S)-3',8-Cyclo-7,8-dihydroguanosine 5'-triphosphate <=> Precursor Z. (8S)-3',8-Cyclo-7,8-dihydroguanosine 5'-triphosphate + H2O <=> Precursor Z + Diphosphate (R11372, EC 4.6.1.17). Catalysed by cyclic pyranopterin monophosphate synthase: moaC (FOB66_10145).
(3) Precursor Z <=> Molybdopterin. Precursor Z + 2 Thiocarboxy-[sulfur-carrier protein] <=> Molybdopterin + 2 Sulfur-carrier protein (R09395, EC 2.8.1.12). Catalysed by molybdopterin synthase catalytic subunit: FOB66_15695.
(4) Molybdopterin <=> Adenylated molybdopterin. ATP + Molybdopterin <=> Diphosphate + Adenylated molybdopterin (R09726, EC 2.7.7.75). Catalysed by molybdopterin adenylyltransferase: moaB (FOB66_16550).
(5) Adenylated molybdopterin <=> Molybdoenzyme molybdenum cofactor. Adenylated molybdopterin + Molybdate <=> Molybdoenzyme molybdenum cofactor + AMP + H2O (R09735, EC 2.10.1.1). Catalysed by molybdopterin molybdotransferase: FOB66_09420, FOB66_10140.

Pyrimidine degradation, uracil => 3-hydroxypropanoate (module M00939, complete in this genome):
(1) Uracil <=> (Z)-3-Ureidoacrylate peracid. Uracil + Reduced FMN + Oxygen <=> (Z)-3-Ureidoacrylate peracid + FMN (R09936, EC 1.14.99.46). Catalysed by pyrimidine oxygenase: rutA (FOB66_07945), rutA (FOB66_16700); flavin reductase: FOB66_06290.
(2) (Z)-3-Ureidoacrylate peracid <=> (Z)-3-Peroxyaminoacrylate. (Z)-3-Ureidoacrylate peracid + H2O <=> (Z)-3-Peroxyaminoacrylate + Carbamate (R09947, EC 3.5.1.110). Catalysed by ureidoacrylate peracid hydrolase: FOB66_19790.
(3) (Z)-3-Peroxyaminoacrylate <=> Aminoacrylate (R09982). Catalysed by aminoacrylate peracid reductase: rutC (FOB66_22285).
(4) Aminoacrylate <=> 3-Oxopropanoate. Aminoacrylate + H2O <=> 3-Oxopropanoate + Ammonia (R09983, EC 3.5.1.-). Catalysed by aminoacrylate hydrolase: rutD (FOB66_22290).
(5) 3-Oxopropanoate <=> 3-Hydroxypropanoate. 3-Hydroxypropanoate + NADP+ <=> 3-Oxopropanoate + NADPH + H+ (R09289, EC 1.1.1.-). Catalysed by 3-hydroxy acid dehydrogenase / malonic semialdehyde reductase: ydfG (FOB66_14290).

GDP-D-Rha4N biosynthesis, Fru-6P => GDP-D-Rha4N (module M01006, complete in this genome):
(1) D-Fructose 6-phosphate <=> D-Mannose 6-phosphate. D-Mannose 6-phosphate <=> D-Fructose 6-phosphate (R00772, EC 5.3.1.8). Catalysed by mannose-1-phosphate guanylyltransferase / mannose-6-phosphate isomerase: FOB66_12795.
(2) D-Mannose 6-phosphate <=> D-Mannose 1-phosphate (R01818, EC 5.4.2.8). Catalysed by phosphomannomutase: FOB66_07350.
(3) D-Mannose 1-phosphate <=> GDP-mannose. GTP + D-Mannose 1-phosphate <=> Diphosphate + GDP-mannose (R00885, EC 2.7.7.13). Catalysed by mannose-1-phosphate guanylyltransferase / mannose-6-phosphate isomerase: FOB66_12795.
(4) GDP-mannose <=> GDP-4-dehydro-6-deoxy-D-mannose. GDP-mannose <=> GDP-4-dehydro-6-deoxy-D-mannose + H2O (R00888, EC 4.2.1.47). Catalysed by GDPmannose 4,6-dehydratase: gmd (FOB66_18945).
(5) GDP-4-dehydro-6-deoxy-D-mannose <=> GDP-4-amino-4,6-dideoxy-alpha-D-mannose. GDP-4-amino-4,6-dideoxy-alpha-D-mannose + 2-Oxoglutarate <=> GDP-4-dehydro-6-deoxy-D-mannose + L-Glutamate (R10460, EC 2.6.1.102). Catalysed by perosamine synthetase: FOB66_02140.

Adenine ribonucleotide biosynthesis, IMP => ADP,ATP (module M00049, complete in this genome):
(1) IMP <=> N6-(1,2-Dicarboxyethyl)-AMP. GTP + IMP + L-Aspartate <=> GDP + Orthophosphate + N6-(1,2-Dicarboxyethyl)-AMP (R01135, EC 6.3.4.4). Catalysed by adenylosuccinate synthase: FOB66_12530.
(2) N6-(1,2-Dicarboxyethyl)-AMP <=> AMP. N6-(1,2-Dicarboxyethyl)-AMP <=> Fumarate + AMP (R01083, EC 4.3.2.2). Catalysed by adenylosuccinate lyase: FOB66_15905.
(3) AMP <=> ADP. ATP + AMP <=> 2 ADP (R00127, EC 2.7.4.3). Catalysed by adenylate kinase: FOB66_15315.
(4) ADP <=> ATP. ATP + NDP <=> ADP + Nucleoside triphosphate (R00331, EC 2.7.4.6). Catalysed by nucleoside-diphosphate kinase: FOB66_06425.

C1-unit interconversion, prokaryotes (module M00140, complete in this genome):
(1) Tetrahydrofolate <=> 5,10-Methylenetetrahydrofolate. 5,10-Methylenetetrahydrofolate + Glycine + H2O <=> Tetrahydrofolate + L-Serine (R00945, EC 2.1.2.1). Catalysed by glycine hydroxymethyltransferase: FOB66_10395.
(2) 5,10-Methylenetetrahydrofolate <=> 5,10-Methenyltetrahydrofolate. 5,10-Methylenetetrahydrofolate + NADP+ <=> 5,10-Methenyltetrahydrofolate + NADPH (R01220, EC 1.5.1.5). Catalysed by methylenetetrahydrofolate dehydrogenase (NADP+) / methenyltetrahydrofolate cyclohydrolase: folD (FOB66_18710).
(3) 5,10-Methenyltetrahydrofolate <=> 10-Formyltetrahydrofolate. 5,10-Methenyltetrahydrofolate + H2O <=> 10-Formyltetrahydrofolate + H+ (R01655, EC 3.5.4.9). Catalysed by methylenetetrahydrofolate dehydrogenase (NADP+) / methenyltetrahydrofolate cyclohydrolase: folD.
(4) 10-Formyltetrahydrofolate <=> Tetrahydrofolate. Tetrahydrofolate + Formate + ATP <=> ADP + Orthophosphate + 10-Formyltetrahydrofolate (R00943, EC 6.3.4.3). Catalysed by formate--tetrahydrofolate ligase: FOB66_06135.

Glycine cleavage system (module M00621, complete in this genome):
(1) Glycine + Lipoylprotein <=> [Protein]-S8-aminomethyldihydrolipoyllysine + CO2 (R03425, EC 1.4.4.2). Catalysed by glycine cleavage system P protein (glycine dehydrogenase): gcvP (FOB66_16475).
(2) [Protein]-S8-aminomethyldihydrolipoyllysine + Tetrahydrofolate <=> Dihydrolipoylprotein + 5,10-Methylenetetrahydrofolate + Ammonia (R04125, EC 2.1.2.10). Catalysed by glycine cleavage system T protein (aminomethyltransferase): gcvT (FOB66_16485).
(3) Dihydrolipoylprotein <=> Lipoylprotein. Dihydrolipoylprotein + NAD+ <=> Lipoylprotein + NADH + H+ (R03815, EC 1.8.1.4). Catalysed by dihydrolipoyl dehydrogenase: FOB66_04535, lpdA.
(4) From the substrate of step 2: Glycine + Tetrahydrofolate <=> Ammonia + 5,10-Methylenetetrahydrofolate. Glycine + Tetrahydrofolate + NAD+ <=> 5,10-Methylenetetrahydrofolate + Ammonia + CO2 + NADH + H+ (R01221, EC 1.4.1.27). Catalysed by glycine cleavage system P protein (glycine dehydrogenase): gcvP; dihydrolipoyl dehydrogenase: FOB66_04535, lpdA; glycine cleavage system T protein (aminomethyltransferase): gcvT; glycine cleavage system H protein: gcvH (FOB66_16480).

Catechol ortho-cleavage, catechol => 3-oxoadipate (module M00568, complete in this genome):
(1) Catechol <=> cis,cis-Muconate. Catechol + Oxygen <=> cis,cis-Muconate (R00817, EC 1.13.11.1). Catalysed by catechol 1,2-dioxygenase: catA (FOB66_02985).
(2) cis,cis-Muconate <=> (S)-5-Oxo-2,5-dihydrofuran-2-acetate (R06989, EC 5.5.1.1). Catalysed by muconate cycloisomerase: FOB66_02990, FOB66_07735.
(3) (S)-5-Oxo-2,5-dihydrofuran-2-acetate <=> 2-Oxo-2,3-dihydrofuran-5-acetate (R06990, EC 5.3.3.4). Catalysed by muconolactone D-isomerase: catC (FOB66_02995).
(4) 2-Oxo-2,3-dihydrofuran-5-acetate <=> 3-Oxoadipate. 2-Oxo-2,3-dihydrofuran-5-acetate + H2O <=> 3-Oxoadipate (R02991, EC 3.1.1.24). Catalysed by 3-oxoadipate enol-lactonase / 4-carboxymuconolactone decarboxylase: pcaC (FOB66_21290).

Leucine biosynthesis, 2-oxoisovalerate => 2-oxoisocaproate (module M00432, complete in this genome):
(1) 3-Methyl-2-oxobutanoic acid + Acetyl-CoA <=> alpha-Isopropylmalate. alpha-Isopropylmalate + CoA <=> Acetyl-CoA + 3-Methyl-2-oxobutanoic acid + H2O (R01213, EC 2.3.3.13). Catalysed by 2-isopropylmalate synthase: FOB66_12920.
(2) alpha-Isopropylmalate => (2R,3S)-3-Isopropylmalate. alpha-Isopropylmalate <=> 2-Isopropylmaleate + H2O (R03968, EC 4.2.1.33). Catalysed by 3-isopropylmalate/(R)-2-methylmalate dehydratase large subunit: FOB66_02210, leuC (FOB66_11515); 3-isopropylmalate/(R)-2-methylmalate dehydratase small subunit: leuD (FOB66_11510). Then: (2R,3S)-3-Isopropylmalate <=> 2-Isopropylmaleate + H2O (R04001, EC 4.2.1.33). Catalysed by 3-isopropylmalate/(R)-2-methylmalate dehydratase large subunit: FOB66_02210, leuC; 3-isopropylmalate/(R)-2-methylmalate dehydratase small subunit: leuD.
(3) (2R,3S)-3-Isopropylmalate <=> 4-Methyl-2-oxopentanoate. (2R,3S)-3-Isopropylmalate + NAD+ <=> (2S)-2-Isopropyl-3-oxosuccinate + NADH + H+ (R04426, EC 1.1.1.85). Catalysed by 3-isopropylmalate dehydrogenase: leuB (FOB66_11505). Then: 4-Methyl-2-oxopentanoate + CO2 <=> (2S)-2-Isopropyl-3-oxosuccinate (R01652). Non-enzymatic.

Fatty acid biosynthesis, initiation (module M00082, complete in this genome):
(1) Acetyl-CoA <=> Malonyl-CoA. ATP + Acetyl-CoA + HCO3- <=> ADP + Orthophosphate + Malonyl-CoA (R00742, EC 6.4.1.2). Catalysed by acetyl-CoA carboxylase, biotin carboxylase subunit: accC (FOB66_13000); acetyl-CoA carboxylase carboxyl transferase subunit alpha: FOB66_14210; acetyl-CoA carboxylase carboxyl transferase subunit beta: FOB66_03760; acetyl-CoA carboxylase biotin carboxyl carrier protein: accB (FOB66_12995).
(2) Malonyl-CoA <=> Malonyl-[acyl-carrier protein]. Malonyl-CoA + Acyl-carrier protein <=> CoA + Malonyl-[acyl-carrier protein] (R01626, EC 2.3.1.39). Catalysed by [acyl-carrier-protein] S-malonyltransferase: fabD (FOB66_13140).
(3) From the substrate of step 1: Acetyl-CoA <=> Acetyl-[acyl-carrier protein]. Reaction R01624.
(4) Acetyl-[acyl-carrier protein] + Malonyl-[acyl-carrier protein] <=> Acetoacetyl-[acp]. Reaction R04355 (FOB66_07550, FOB66_07555, fabF), as in step 1 of module M00083.
* Alternative to steps 3-4: Acetyl-CoA + Malonyl-[acyl-carrier protein] <=> Acetoacetyl-[acp]. Acetyl-CoA + Malonyl-[acyl-carrier protein] <=> Acetoacetyl-[acp] + CoA + CO2 (R10707, EC 2.3.1.180). Catalysed by 3-oxoacyl-[acyl-carrier-protein] synthase III: FOB66_10465.

Lipoic acid biosynthesis, plants and bacteria, octanoyl-ACP => dihydrolipoyl-E2/H (module M00881, complete in this genome):
(1) Octanoyl-[acp] <=> [Lipoyl-carrier protein E2]-N6-octanoyl-L-lysine. Octanoyl-[acp] + Lipoyl-carrier protein E2 <=> [Lipoyl-carrier protein E2]-N6-octanoyl-L-lysine + Acyl-carrier protein (R12427, EC 2.3.1.181). Catalysed by lipoyl(octanoyl) transferase: lipB (FOB66_07385).
(2) [Lipoyl-carrier protein E2]-N6-octanoyl-L-lysine <=> Enzyme N6-(dihydrolipoyl)lysine. [Lipoyl-carrier protein E2]-N6-octanoyl-L-lysine + [Fe-S] cluster scaffold protein carrying a [4Fe-4S]2+ cluster + 2 S-Adenosyl-L-methionine + 2 Reduced [2Fe-2S] ferredoxin + 8 H+ <=> Enzyme N6-(dihydrolipoyl)lysine + [Fe-S] cluster scaffold protein + 2 Hydrogen sulfide + 4 Fe2+ + 2 L-Methionine + 2 5'-Deoxyadenosine + 2 Oxidized [2Fe-2S] ferredoxin (R12423, EC 2.8.1.8). Catalysed by lipoyl synthase: lipA (FOB66_10230).
(3) From the substrate of step 1: Octanoyl-[acp] <=> [Glycine cleavage system H]-N6-octanoyl-L-lysine. Octanoyl-[acp] + Glycine cleavage system H <=> [Glycine cleavage system H]-N6-octanoyl-L-lysine + Acyl-carrier protein (R12428, EC 2.3.1.181). Catalysed by lipoyl(octanoyl) transferase: lipB.
(4) [Glycine cleavage system H]-N6-octanoyl-L-lysine <=> Dihydrolipoylprotein. [Glycine cleavage system H]-N6-octanoyl-L-lysine + [Fe-S] cluster scaffold protein carrying a [4Fe-4S]2+ cluster + 2 S-Adenosyl-L-methionine + 2 Reduced [2Fe-2S] ferredoxin + 8 H+ <=> Dihydrolipoylprotein + [Fe-S] cluster scaffold protein + 2 Hydrogen sulfide + 4 Fe2+ + 2 L-Methionine + 2 5'-Deoxyadenosine + 2 Oxidized [2Fe-2S] ferredoxin (R12424, EC 2.8.1.8). Catalysed by lipoyl synthase: lipA.

Guanine ribonucleotide degradation, GMP => Urate (module M00959, complete in this genome):
(1) GMP <=> Guanosine. GMP + H2O <=> Guanosine + Orthophosphate (R01227, EC 3.1.3.5). Catalysed by 5'-nucleotidase / UDP-sugar diphosphatase: FOB66_20385.
(2) Guanosine <=> Guanine. Guanosine + Orthophosphate <=> Guanine + alpha-D-Ribose 1-phosphate (R02147, EC 2.4.2.1). Catalysed by purine-nucleoside/S-methyl-5'-thioadenosine phosphorylase / adenosine deaminase: pgeF.
(3) Guanine <=> Xanthine. Guanine + H2O <=> Xanthine + Ammonia (R01676, EC 3.5.4.3). Catalysed by guanine deaminase: FOB66_07105.
(4) Xanthine <=> Urate. Reaction R02103 (FOB66_03985, FOB66_20170, FOB66_03990, FOB66_20175, FOB66_17565, xdhB, FOB66_03995, paoA), as in step 7 of module M00958.

Serine biosynthesis, glycerate-3P => serine (module M00020, complete in this genome):
(1) 3-Phospho-D-glycerate <=> 3-Phosphonooxypyruvate. 3-Phospho-D-glycerate + NAD+ <=> 3-Phosphonooxypyruvate + NADH + H+ (R01513, EC 1.1.1.95). Catalysed by D-3-phosphoglycerate dehydrogenase / 2-oxoglutarate reductase: FOB66_02005, FOB66_02275, FOB66_04020, serA (FOB66_14460), FOB66_20585.
(2) 3-Phosphonooxypyruvate <=> O-Phospho-L-serine. O-Phospho-L-serine + 2-Oxoglutarate <=> 3-Phosphonooxypyruvate + L-Glutamate (R04173, EC 2.6.1.52). Catalysed by phosphoserine aminotransferase: FOB66_12545.
(3) O-Phospho-L-serine <=> L-Serine. O-Phospho-L-serine + H2O <=> L-Serine + Orthophosphate (R00582, EC 3.1.3.3). Catalysed by phosphoserine phosphatase: serB (FOB66_07195).

Proline biosynthesis, glutamate => proline (module M00015, complete in this genome):
(1) L-Glutamate <=> L-Glutamyl 5-phosphate. ATP + L-Glutamate <=> ADP + L-Glutamyl 5-phosphate (R00239, EC 2.7.2.11). Catalysed by glutamate 5-kinase: FOB66_22705.
(2) L-Glutamyl 5-phosphate <=> L-Glutamate 5-semialdehyde. L-Glutamate 5-semialdehyde + Orthophosphate + NADP+ <=> L-Glutamyl 5-phosphate + NADPH + H+ (R03313, EC 1.2.1.41). Catalysed by glutamate-5-semialdehyde dehydrogenase: FOB66_13100.
(3) L-Glutamate 5-semialdehyde <=> (S)-1-Pyrroline-5-carboxylate. L-Glutamate 5-semialdehyde <=> (S)-1-Pyrroline-5-carboxylate + H2O (R03314). Non-enzymatic.
(4) (S)-1-Pyrroline-5-carboxylate <=> L-Proline. L-Proline + NADP+ <=> (S)-1-Pyrroline-5-carboxylate + NADPH + H+ (R01251, EC 1.5.1.2). Catalysed by pyrroline-5-carboxylate reductase: FOB66_16045.

Phosphatidylcholine (PC) biosynthesis, PE => PC (module M00091, complete in this genome):
(1) Phosphatidylethanolamine <=> Phosphatidyl-N-methylethanolamine. S-Adenosyl-L-methionine + Phosphatidylethanolamine <=> S-Adenosyl-L-homocysteine + Phosphatidyl-N-methylethanolamine (R02056, EC 2.1.1.17). Catalysed by phosphatidylethanolamine/phosphatidyl-N-methylethanolamine N-methyltransferase: FOB66_02500, FOB66_05455.
(2) Phosphatidyl-N-methylethanolamine <=> Phosphatidyl-N-dimethylethanolamine. S-Adenosyl-L-methionine + Phosphatidyl-N-methylethanolamine <=> S-Adenosyl-L-homocysteine + Phosphatidyl-N-dimethylethanolamine (R03424, EC 2.1.1.71). Catalysed by phosphatidylethanolamine/phosphatidyl-N-methylethanolamine N-methyltransferase: FOB66_02500, FOB66_05455.
(3) Phosphatidyl-N-dimethylethanolamine <=> Phosphatidylcholine. S-Adenosyl-L-methionine + Phosphatidyl-N-dimethylethanolamine <=> S-Adenosyl-L-homocysteine + Phosphatidylcholine (R01320, EC 2.1.1.71). Catalysed by phosphatidylethanolamine/phosphatidyl-N-methylethanolamine N-methyltransferase: FOB66_02500, FOB66_05455.

Phosphatidylethanolamine (PE) biosynthesis, PA => PS => PE (module M00093, complete in this genome):
(1) Phosphatidate <=> CDP-diacylglycerol. CTP + Phosphatidate <=> Diphosphate + CDP-diacylglycerol (R01799, EC 2.7.7.41). Catalysed by phosphatidate cytidylyltransferase: FOB66_12165.
(2) CDP-diacylglycerol <=> Phosphatidylserine. CDP-diacylglycerol + L-Serine <=> CMP + Phosphatidylserine (R01800, EC 2.7.8.8). Catalysed by CDP-diacylglycerol---serine O-phosphatidyltransferase: FOB66_06270.
(3) Phosphatidylserine <=> Phosphatidylethanolamine. Phosphatidylserine <=> Phosphatidylethanolamine + CO2 (R02055, EC 4.1.1.65). Catalysed by phosphatidylserine decarboxylase: FOB66_06265.

Arginine biosynthesis, ornithine => arginine (module M00844, complete in this genome):
(1) Carbamoyl phosphate + L-Ornithine <=> L-Citrulline. Carbamoyl phosphate + L-Ornithine <=> Orthophosphate + L-Citrulline (R01398, EC 2.1.3.3). Catalysed by ornithine carbamoyltransferase: argF (FOB66_06565).
(2) L-Citrulline + L-Aspartate <=> N-(L-Arginino)succinate. ATP + L-Citrulline + L-Aspartate <=> AMP + Diphosphate + N-(L-Arginino)succinate (R01954, EC 6.3.4.5). Catalysed by argininosuccinate synthase: FOB66_18720.
(3) N-(L-Arginino)succinate <=> L-Arginine + Fumarate. N-(L-Arginino)succinate <=> Fumarate + L-Arginine (R01086, EC 4.3.2.1). Catalysed by argininosuccinate lyase: argH (FOB66_04045).

GDP-D-Rha biosynthesis, GDP-Man => GDP-D-Rha (module M01018, complete in this genome):
(1) GDP-mannose <=> GDP-4-dehydro-6-deoxy-D-mannose. Reaction R00888 (gmd), as in step 4 of module M01006.
(2) GDP-4-dehydro-6-deoxy-D-mannose <=> GDP-6-deoxy-D-mannose. GDP-6-deoxy-D-mannose + NAD+ <=> GDP-4-dehydro-6-deoxy-D-mannose + NADH + H+ (R03397, EC 1.1.1.281). Catalysed by GDP-4-dehydro-6-deoxy-D-mannose reductase: FOB66_18950. Alternatively: GDP-6-deoxy-D-mannose + NADP+ <=> GDP-4-dehydro-6-deoxy-D-mannose + NADPH + H+ (R03399, EC 1.1.1.281). Catalysed by GDP-4-dehydro-6-deoxy-D-mannose reductase: FOB66_18950.

Cysteine biosynthesis, serine => cysteine (module M00021, complete in this genome):
(1) L-Serine <=> O-Acetyl-L-serine. L-Serine + Acetyl-CoA <=> O-Acetyl-L-serine + CoA (R00586, EC 2.3.1.30). Catalysed by serine O-acetyltransferase: cysE (FOB66_07065).
(2) O-Acetyl-L-serine + Hydrogen sulfide <=> L-Cysteine. O-Acetyl-L-serine + Hydrogen sulfide <=> L-Cysteine + Acetate (R00897, EC 2.5.1.47). Catalysed by cysteine synthase: cysK (FOB66_05705), FOB66_07915, cysK (FOB66_18410).

Polyamine biosynthesis, arginine => ornithine => putrescine (module M00134, complete in this genome):
(1) L-Arginine <=> L-Ornithine. L-Arginine + H2O <=> L-Ornithine + Urea (R00551, EC 3.5.3.1). Catalysed by arginase: rocF (FOB66_20165).
(2) L-Ornithine <=> Putrescine. L-Ornithine <=> Putrescine + CO2 (R00670, EC 4.1.1.17). Catalysed by ornithine decarboxylase: FOB66_01970, FOB66_12975.

Glutathione biosynthesis, glutamate => glutathione (module M00118, complete in this genome):
(1) L-Glutamate <=> gamma-L-Glutamyl-L-cysteine. ATP + L-Glutamate + L-Cysteine <=> ADP + Orthophosphate + gamma-L-Glutamyl-L-cysteine (R00894, EC 6.3.2.2). Catalysed by glutamate---cysteine ligase: FOB66_18630.
(2) gamma-L-Glutamyl-L-cysteine <=> Glutathione. ATP + gamma-L-Glutamyl-L-cysteine + Glycine <=> ADP + Orthophosphate + Glutathione (R00497, EC 6.3.2.3). Catalysed by glutathione synthase: gshB (FOB66_18605).

Assimilatory nitrate reduction, nitrate => ammonia (module M00531, complete in this genome):
(1) Nitrate <=> Nitrite. Nitrite + Acceptor + H2O <=> Nitrate + Reduced acceptor (R00798, EC 1.7.99.-). Catalysed by assimilatory nitrate reductase catalytic subunit: FOB66_06490.
(2) Nitrite <=> Ammonia. Ammonia + 2 H2O + 6 Oxidized ferredoxin <=> Nitrite + 6 Reduced ferredoxin + 6 H+ (R00790, EC 1.7.7.1). Catalysed by ferredoxin-nitrite reductase: FOB66_06500.

Phosphate acetyltransferase-acetate kinase pathway, acetyl-CoA => acetate (module M00579, complete in this genome):
(1) Acetyl-CoA <=> Acetyl phosphate. Acetyl-CoA + Orthophosphate <=> CoA + Acetyl phosphate (R00230, EC 2.3.1.8). Catalysed by phosphate acetyltransferase: FOB66_20655.
(2) Acetyl phosphate <=> Acetate. ATP + Acetate <=> ADP + Acetyl phosphate (R00315, EC 2.7.2.1). Catalysed by acetate kinase: FOB66_20650.

CAM (Crassulacean acid metabolism), light (module M00169, complete in this genome):
(1) (S)-Malate <=> Pyruvate + CO2. (S)-Malate + NADP+ <=> Pyruvate + CO2 + NADPH + H+ (R00216, EC 1.1.1.40). Catalysed by malate dehydrogenase (oxaloacetate-decarboxylating)(NADP+): FOB66_04060, FOB66_07375.
(2) Pyruvate <=> Phosphoenolpyruvate. ATP + Pyruvate + Orthophosphate <=> AMP + Phosphoenolpyruvate + Diphosphate (R00206, EC 2.7.9.1). Catalysed by pyruvate, orthophosphate dikinase: FOB66_13615.

Proline degradation, proline => glutamate (module M00970, complete in this genome):
(1) L-Proline <=> (S)-1-Pyrroline-5-carboxylate. L-Proline + Quinone <=> (S)-1-Pyrroline-5-carboxylate + Hydroquinone (R01253, EC 1.5.5.2). Catalysed by RHH-type transcriptional regulator, proline utilization regulon repressor / proline dehydrogenase / delta 1-pyrroline-5-carboxylate dehydrogenase: putA (FOB66_04755).
(2) (S)-1-Pyrroline-5-carboxylate <=> L-Glutamate 5-semialdehyde. L-Glutamate 5-semialdehyde <=> (S)-1-Pyrroline-5-carboxylate + H2O (R03314). Non-enzymatic.
(3) L-Glutamate 5-semialdehyde <=> L-Glutamate. L-Glutamate 5-semialdehyde + NADP+ + H2O <=> L-Glutamate + NADPH + H+ (R13148, EC 1.2.1.88). Catalysed by RHH-type transcriptional regulator, proline utilization regulon repressor / proline dehydrogenase / delta 1-pyrroline-5-carboxylate dehydrogenase: putA.

UDP-GlcA/GalA biosynthesis, UDP-Glc => UDP-GlcA => UDP-GalA (module M00999, complete in this genome):
(1) UDP-glucose <=> UDP-glucuronate. UDP-glucose + H2O + 2 NAD+ <=> UDP-glucuronate + 2 NADH + 2 H+ (R00286, EC 1.1.1.22). Catalysed by UDPglucose 6-dehydrogenase: FOB66_07355.
(2) UDP-glucuronate <=> UDP-D-galacturonate (R01385, EC 5.1.3.6). Catalysed by UDP-glucuronate 4-epimerase: FOB66_20940.

Reductive pentose phosphate cycle (Calvin cycle) (module M00165, partly present):
(1) CO2 + D-Ribulose 1,5-bisphosphate <=> 3-Phospho-D-glycerate. Reaction R00024.
(2) 3-Phospho-D-glycerate <=> 3-Phospho-D-glyceroyl phosphate. Reaction R01512 (FOB66_09035), as in step 7 of module M00001.
(3) 3-Phospho-D-glyceroyl phosphate <=> D-Glyceraldehyde 3-phosphate. Reaction R01061 (gap), as in step 6 of module M00001.
(4) D-Glyceraldehyde 3-phosphate <=> Glycerone phosphate. Reaction R01015 (FOB66_10165), as in step 5 of module M00001.
(5) D-Glyceraldehyde 3-phosphate + Glycerone phosphate <=> D-Fructose 1,6-bisphosphate. Reaction R01068 (fbaA, FOB66_12695), as in step 4 of module M00001.
(6) D-Fructose 1,6-bisphosphate <=> D-Fructose 6-phosphate. Reaction R00762 (glpX), as in step 8 of module M00003.
(7) D-Fructose 6-phosphate + D-Glyceraldehyde 3-phosphate <=> D-Erythrose 4-phosphate + D-Xylulose 5-phosphate. Reaction R01067 (tkt), as in step 1 of module M00007.
(8) D-Erythrose 4-phosphate + Glycerone phosphate <=> Sedoheptulose 1,7-bisphosphate. Sedoheptulose 1,7-bisphosphate <=> Glycerone phosphate + D-Erythrose 4-phosphate (R01829, EC 4.1.2.13). Catalysed by fructose-bisphosphate aldolase, class II: fbaA; fructose-bisphosphate aldolase, class I: FOB66_12695.
(9) From the product of step 7: D-Erythrose 4-phosphate + D-Fructose 6-phosphate <=> Sedoheptulose 7-phosphate + D-Glyceraldehyde 3-phosphate. Reaction R08575 (fsa), as in step 2 of module M00007.
(10) From the product of step 8: Sedoheptulose 1,7-bisphosphate <=> Sedoheptulose 7-phosphate. Sedoheptulose 1,7-bisphosphate + H2O <=> Sedoheptulose 7-phosphate + Orthophosphate (R01845, EC 3.1.3.11, 3.1.3.37). Catalysed by fructose-1,6-bisphosphatase II / sedoheptulose-1,7-bisphosphatase: glpX.
(11) Sedoheptulose 7-phosphate + D-Glyceraldehyde 3-phosphate <=> D-Ribose 5-phosphate + D-Xylulose 5-phosphate. Reaction R01641 (tkt), as in step 3 of module M00007.
(12) D-Ribose 5-phosphate <=> D-Ribulose 5-phosphate. Reaction R01056 (rpiA, rpiB), as in step 5 of module M00007.
(13) From the product of step 11: D-Xylulose 5-phosphate <=> D-Ribulose 5-phosphate. Reaction R01529 (FOB66_05910), as in step 4 of module M00007.
(14) D-Ribulose 5-phosphate <=> D-Ribulose 1,5-bisphosphate. Reaction R01523.
